Arginine biosynthesis - Citrobacter sp. FDAARGOS_156
KEGG pathway cif00220
Organism: Citrobacter sp. FDAARGOS_156 (Prokaryotes > Bacteria > Enterobacteria > Citrobacter)
The steps and any description are KEGG's general ones. This genome's genes are matched to them by orthology.
Class: Metabolism > Amino acid metabolism

Ornithine biosynthesis, glutamate => ornithine (module M00028, complete in this genome):
1. L-Glutamate => N-Acetyl-L-glutamate. Acetyl-CoA + L-Glutamate <=> CoA + N-Acetyl-L-glutamate (R00259, EC 2.3.1.1). Catalysed by amino-acid N-acetyltransferase: AL515_18695.
2. N-Acetyl-L-glutamate => N-Acetyl-L-glutamate 5-phosphate. ATP + N-Acetyl-L-glutamate <=> ADP + N-Acetyl-L-glutamate 5-phosphate (R02649, EC 2.7.2.8). Catalysed by acetylglutamate kinase: argB (AL515_02425).
3. N-Acetyl-L-glutamate 5-phosphate => N-Acetyl-L-glutamate 5-semialdehyde. N-Acetyl-L-glutamate 5-semialdehyde + Orthophosphate + NADP+ <=> N-Acetyl-L-glutamate 5-phosphate + NADPH + H+ (R03443, EC 1.2.1.38). Catalysed by N-acetyl-gamma-glutamyl-phosphate reductase: AL515_02420.
4. N-Acetyl-L-glutamate 5-semialdehyde => N-Acetylornithine. N-Acetylornithine + 2-Oxoglutarate <=> N-Acetyl-L-glutamate 5-semialdehyde + L-Glutamate (R02283, EC 2.6.1.11). Catalysed by acetylornithine/N-succinyldiaminopimelate aminotransferase: AL515_21555.
5. N-Acetylornithine => L-Ornithine. N-Acetylornithine + H2O <=> Acetate + L-Ornithine (R00669, EC 3.5.1.16). Catalysed by acetylornithine deacetylase: AL515_02415.

Arginine biosynthesis, ornithine => arginine (module M00844, complete in this genome):
1. Carbamoyl phosphate + L-Ornithine => L-Citrulline. Carbamoyl phosphate + L-Ornithine <=> Orthophosphate + L-Citrulline (R01398, EC 2.1.3.3). Catalysed by ornithine carbamoyltransferase: argF (AL515_04180), argF (AL515_04200).
2. L-Citrulline + L-Aspartate => N-(L-Arginino)succinate. ATP + L-Citrulline + L-Aspartate <=> AMP + Diphosphate + N-(L-Arginino)succinate (R01954, EC 6.3.4.5). Catalysed by argininosuccinate synthase: AL515_20685.
3. N-(L-Arginino)succinate => L-Arginine + Fumarate. N-(L-Arginino)succinate <=> Fumarate + L-Arginine (R01086, EC 4.3.2.1). Catalysed by argininosuccinate lyase: AL515_02430.

Ornithine-ammonia cycle (module M00978, partly present):
1. Ammonia => L-Glutamine. ATP + L-Glutamate + Ammonia <=> ADP + Orthophosphate + L-Glutamine (R00253, EC 6.3.1.2). Catalysed by glutamine synthetase: glnA (AL515_01990).
2. L-Glutamine => Carbamoyl phosphate. 2 ATP + L-Glutamine + HCO3- + H2O <=> 2 ADP + Orthophosphate + L-Glutamate + Carbamoyl phosphate (R00575, EC 6.3.5.5). Catalysed by carbamoyl-phosphate synthase large subunit: carB (AL515_04970); carbamoyl-phosphate synthase small subunit: AL515_04965.
3. Carbamoyl phosphate => L-Citrulline. Reaction R01398 (argF), as in step 1 of module M00844.
4. L-Citrulline => N-(L-Arginino)succinate. Reaction R01954 (AL515_20685), as in step 2 of module M00844.
5. N-(L-Arginino)succinate => L-Arginine. Reaction R01086 (AL515_02430), as in step 3 of module M00844.
6. L-Arginine => CO2 + Ammonia. Reaction R13308. No gene is listed for this step.

Further reactions:
N-Acetyl-L-citrulline => L-Citrulline. N-Acetyl-L-citrulline + H2O <=> Acetate + L-Citrulline (R09107, EC 3.5.1.16). Catalysed by acetylornithine deacetylase: AL515_02415.
L-Arginine => L-Ornithine + Urea. L-Arginine + H2O <=> L-Ornithine + Urea (R00551, EC 3.5.3.1). Catalysed by arginase: AL515_13000.
L-Glutamate <=> Ammonia. L-Glutamate + NAD+ + H2O <=> 2-Oxoglutarate + Ammonia + NADH + H+ (R00243, EC 1.4.1.3). Catalysed by glutamate dehydrogenase (NAD(P)+): AL515_13565.
Ammonia <=> Carbamoyl phosphate. ATP + Ammonia + HCO3- <=> ADP + Carbamoyl phosphate + H2O (R00150, EC 2.7.2.2). Catalysed by carbamate kinase: arcC (AL515_04185), AL515_18870, AL515_19180.
L-Glutamate <=> Ammonia. L-Glutamate + NADP+ + H2O <=> 2-Oxoglutarate + Ammonia + NADPH + H+ (R00248, EC 1.4.1.3, 1.4.1.4). Catalysed by glutamate dehydrogenase (NAD(P)+): AL515_13565; glutamate dehydrogenase (NADP+): AL515_10665.
L-Arginine <=> L-Citrulline. L-Arginine + H2O <=> L-Citrulline + Ammonia (R00552, EC 3.5.3.6). Catalysed by arginine deiminase: arcA (AL515_04190).
L-Glutamine => Ammonia. L-Glutamine + H2O <=> L-Glutamate + Ammonia (R00256, EC 3.5.1.2, 6.3.5.5). Catalysed by glutaminase: AL515_08230, AL515_12065; carbamoyl-phosphate synthase large subunit: carB; carbamoyl-phosphate synthase small subunit: AL515_04965.
Urea => Ammonia + HCO3-. Urea + 2 H2O <=> HCO3- + 2 Ammonia (R13420, EC 3.5.1.5). Catalysed by urease subunit alpha: ureC (AL515_19920); urease subunit beta: AL515_19915; urease subunit gamma: AL515_19910.
2-Oxoglutarate => L-Glutamate. L-Alanine + 2-Oxoglutarate <=> Pyruvate + L-Glutamate (R00258, EC 2.6.1.2). Catalysed by alanine-synthesizing transaminase: AL515_15895.
2-Oxoglutarate => L-Glutamate. L-Aspartate + 2-Oxoglutarate <=> Oxaloacetate + L-Glutamate (R00355, EC 2.6.1.1). Catalysed by aspartate aminotransferase: AL515_09140.

Modules complete in this genome:
Ornithine biosynthesis, glutamate => ornithine (M00028)
Arginine biosynthesis, ornithine => arginine (M00844)
